# De Novo Triacylglycerol Biosynthesis TG(a-21:0/14:0/i-19:0) (SMP0103116, PW104156)

Organism: Mus musculus
Category: Metabolic

## Description
A triglyceride (TG, triacylglycerol, TAG, or triacylglyceride) is an ester derived from glycerol and three fatty acids. Triglycerides are the main constituents of body fat in humans and other animals, as well as vegetable fat. They are also present in the blood to enable the bidirectional transference of adipose fat and blood glucose from the liver, and are a major component of human skin oils (Wikipedia). De novo biosynthesis of triglycerides is also known as the phosphatidic acid pathway, and it is mainly associated with the liver and adipose tissue. All membrane-localized enzymes are coloured dark green in the image. First, dihydroxyacetone phosphate (or glycerone phosphate) from glycolysis is used by the cytosolic enzyme glycerol-3-phosphate dehydrogenase [NAD(+)] to synthesize sn-glycerol 3-phosphate. Second, the mitochondrial outer membrane enzyme glycerol-3-phosphate acyltransferase esterifies an acyl-group to the sn-1 position of sn-glycerol 3-phosphate to form 1-acyl-sn-glycerol 3-phosphate (lysophosphatidic acid or LPA). The next three steps are localized to the endoplasmic reticulum membrane. The enzyme 1-acyl-sn-glycerol-3-phosphate acyltransferase converts LPA into phosphatidic acid (1,2-diacyl-sn-glycerol 3-phosphate) by esterifying an acyl-group to the sn-2 position of the glycerol backbone. Next, magnesium-dependent phosphatidate phosphatase catalyzes the conversion of phosphatidic acid into diacylglycerol. Last, the enzyme diacylglycerol O-acyltransferase synthesizes triacylglycerol from diacylglycerol and a fatty acyl-CoA.

## Proteins
Diacylglycerol O-acyltransferase 1 (Dgat1, Q9Z2A7); Glycerol-3-phosphate acyltransferase 1, mitochondrial (Gpam, Q61586); Phosphatidate phosphatase LPIN1 (Lpin1, Q91ZP3); 1-acyl-sn-glycerol-3-phosphate acyltransferase beta (Agpat2, Q8K3K7); Glycerol-3-phosphate dehydrogenase [NAD(+)], cytoplasmic (Gpd1, P13707)

## Metabolites
Anteisoheneicosanoyl-CoA; Coenzyme A; DG(a-21:0/14:0/0:0); Dihydroxyacetone phosphate; Glycerol 3-phosphate; Hydrogen Ion; Isononadecanoyl-CoA; LPA(a-21:0/0:0); NAD; NADH; PA(a-21:0/14:0); Phosphate; TG(a-21:0/14:0/i-19:0); Tetradecanoyl-CoA; Water

## Steps
1. NADH + Dihydroxyacetone phosphate + Hydrogen Ion => NAD + Glycerol 3-phosphate; catalyst: Glycerol-3-phosphate dehydrogenase [NAD(+)], cytoplasmic (Gpd1)
2. Anteisoheneicosanoyl-CoA + Glycerol 3-phosphate => Coenzyme A + LPA(a-21:0/0:0); catalyst: Glycerol-3-phosphate acyltransferase 1, mitochondrial (Gpam)
3. Transport: LPA(a-21:0/0:0) [Mitochondrial Outer Membrane] => LPA(a-21:0/0:0) [Endoplasmic Reticulum Membrane]
4. LPA(a-21:0/0:0) + Tetradecanoyl-CoA => Coenzyme A + PA(a-21:0/14:0); catalyst: 1-acyl-sn-glycerol-3-phosphate acyltransferase beta (Agpat2)
5. Water + PA(a-21:0/14:0) => DG(a-21:0/14:0/0:0) + Phosphate; catalyst: Phosphatidate phosphatase LPIN1 (Lpin1)
6. DG(a-21:0/14:0/0:0) + Isononadecanoyl-CoA => Coenzyme A + TG(a-21:0/14:0/i-19:0); catalyst: Diacylglycerol O-acyltransferase 1 (Dgat1)

## Linked pathways
Glycolysis via Dihydroxyacetone phosphate